Diacylglycerol kinase gamma (gene DGKG, UniProt P49619, HMDBP00225, locus 3q27.2-q27.3); also called DAG kinase gamma, DGK-gamma, Diglyceride kinase gamma (part 6 of 13)

Organism: Homo sapiens

Associated metabolites:
PA(20:3(5Z,8Z,11Z)-O(14R,15S)/20:2(11Z,14Z)); PA(20:3(5Z,8Z,11Z)-O(14R,15S)/20:3(5Z,8Z,11Z)); PA(20:3(5Z,8Z,11Z)-O(14R,15S)/20:3(8Z,11Z,14Z)); PA(20:3(5Z,8Z,11Z)-O(14R,15S)/20:4(5Z,8Z,11Z,14Z)); PA(20:3(5Z,8Z,11Z)-O(14R,15S)/20:4(8Z,11Z,14Z,17Z)); PA(20:3(5Z,8Z,11Z)-O(14R,15S)/20:5(5Z,8Z,11Z,14Z,17Z)); PA(20:3(5Z,8Z,11Z)-O(14R,15S)/21:0); PA(20:3(5Z,8Z,11Z)-O(14R,15S)/22:0); PA(20:3(5Z,8Z,11Z)-O(14R,15S)/22:1(13Z)); PA(20:3(5Z,8Z,11Z)-O(14R,15S)/22:2(13Z,16Z)); PA(20:3(5Z,8Z,11Z)-O(14R,15S)/22:4(7Z,10Z,13Z,16Z)); PA(20:3(5Z,8Z,11Z)-O(14R,15S)/22:5(4Z,7Z,10Z,13Z,16Z)); PA(20:3(5Z,8Z,11Z)-O(14R,15S)/22:5(7Z,10Z,13Z,16Z,19Z)); PA(20:3(5Z,8Z,11Z)-O(14R,15S)/22:6(4Z,7Z,10Z,13Z,16Z,19Z)); PA(20:3(5Z,8Z,11Z)-O(14R,15S)/24:0); PA(20:3(5Z,8Z,11Z)-O(14R,15S)/24:1(15Z)); PA(20:3(5Z,8Z,11Z)-O(14R,15S)/2:0); PA(20:3(5Z,8Z,11Z)-O(14R,15S)/8:0); PA(20:3(5Z,8Z,11Z)-O(14R,15S)/a-13:0); PA(20:3(5Z,8Z,11Z)-O(14R,15S)/a-15:0); PA(20:3(5Z,8Z,11Z)-O(14R,15S)/a-17:0); PA(20:3(5Z,8Z,11Z)-O(14R,15S)/a-21:0); PA(20:3(5Z,8Z,11Z)-O(14R,15S)/a-25:0); PA(20:3(5Z,8Z,11Z)-O(14R,15S)/i-12:0); PA(20:3(5Z,8Z,11Z)-O(14R,15S)/i-13:0); PA(20:3(5Z,8Z,11Z)-O(14R,15S)/i-14:0); PA(20:3(5Z,8Z,11Z)-O(14R,15S)/i-15:0); PA(20:3(5Z,8Z,11Z)-O(14R,15S)/i-16:0); PA(20:3(5Z,8Z,11Z)-O(14R,15S)/i-17:0); PA(20:3(5Z,8Z,11Z)-O(14R,15S)/i-18:0); PA(20:3(5Z,8Z,11Z)-O(14R,15S)/i-19:0); PA(20:3(5Z,8Z,11Z)-O(14R,15S)/i-20:0); PA(20:3(5Z,8Z,11Z)-O(14R,15S)/i-21:0); PA(20:3(5Z,8Z,11Z)-O(14R,15S)/i-22:0); PA(20:3(5Z,8Z,11Z)-O(14R,15S)/i-24:0); PA(20:3(5Z,8Z,11Z)-O(14R,15S)/P-16:0); PA(20:3(5Z,8Z,11Z)/14:0); PA(20:3(5Z,8Z,11Z)/14:1(9Z)); PA(20:3(5Z,8Z,11Z)/15:0); PA(20:3(5Z,8Z,11Z)/16:0); PA(20:3(5Z,8Z,11Z)/16:1(9Z)); PA(20:3(5Z,8Z,11Z)/18:0); PA(20:3(5Z,8Z,11Z)/18:1(11Z)); PA(20:3(5Z,8Z,11Z)/18:1(12Z)-2OH(9,10)); PA(20:3(5Z,8Z,11Z)/18:1(12Z)-O(9S,10R)); PA(20:3(5Z,8Z,11Z)/18:1(9Z)); PA(20:3(5Z,8Z,11Z)/18:1(9Z)-O(12,13)); PA(20:3(5Z,8Z,11Z)/18:2(10E,12Z)+=O(9)); PA(20:3(5Z,8Z,11Z)/18:2(9Z,11E)+=O(13)); PA(20:3(5Z,8Z,11Z)/18:2(9Z,12Z)); PA(20:3(5Z,8Z,11Z)/18:3(10,12,15)-OH(9)); PA(20:3(5Z,8Z,11Z)/18:3(6Z,9Z,12Z)); PA(20:3(5Z,8Z,11Z)/18:3(9,11,15)-OH(13)); PA(20:3(5Z,8Z,11Z)/18:3(9Z,12Z,15Z)); PA(20:3(5Z,8Z,11Z)/18:4(6Z,9Z,12Z,15Z)); PA(20:3(5Z,8Z,11Z)/20:0); PA(20:3(5Z,8Z,11Z)/20:1(11Z)); PA(20:3(5Z,8Z,11Z)/20:2(11Z,14Z)); PA(20:3(5Z,8Z,11Z)/20:3(5Z,11Z,14Z)-O(8,9)); PA(20:3(5Z,8Z,11Z)/20:3(5Z,8Z,11Z)); PA(20:3(5Z,8Z,11Z)/20:3(5Z,8Z,11Z)-O(14R,15S)); PA(20:3(5Z,8Z,11Z)/20:3(5Z,8Z,14Z)-O(11S,12R)); PA(20:3(5Z,8Z,11Z)/20:3(6,8,11)-OH(5)); PA(20:3(5Z,8Z,11Z)/20:3(8Z,11Z,14Z)); PA(20:3(5Z,8Z,11Z)/20:3(8Z,11Z,14Z)-2OH(5,6)); PA(20:3(5Z,8Z,11Z)/20:3(8Z,11Z,14Z)-O(5,6)); PA(20:3(5Z,8Z,11Z)/20:4(5E,8Z,12Z,14Z)-OH(11R)); PA(20:3(5Z,8Z,11Z)/20:4(5Z,7E,11Z,14Z)-OH(9)); PA(20:3(5Z,8Z,11Z)/20:4(5Z,8Z,10E,14Z)-OH(12S)); PA(20:3(5Z,8Z,11Z)/20:4(5Z,8Z,11Z,13E)+=O(15)); PA(20:3(5Z,8Z,11Z)/20:4(5Z,8Z,11Z,13E)-OH(15S)); PA(20:3(5Z,8Z,11Z)/20:4(5Z,8Z,11Z,14Z)); PA(20:3(5Z,8Z,11Z)/20:4(5Z,8Z,11Z,14Z)-OH(16R)); PA(20:3(5Z,8Z,11Z)/20:4(5Z,8Z,11Z,14Z)-OH(17)); PA(20:3(5Z,8Z,11Z)/20:4(5Z,8Z,11Z,14Z)-OH(18R)); PA(20:3(5Z,8Z,11Z)/20:4(5Z,8Z,11Z,14Z)-OH(19S)); PA(20:3(5Z,8Z,11Z)/20:4(5Z,8Z,11Z,14Z)-OH(20)); PA(20:3(5Z,8Z,11Z)/20:4(6E,8Z,11Z,13E)-2OH(5S,15S)); PA(20:3(5Z,8Z,11Z)/20:4(6E,8Z,11Z,14Z)+=O(5)); PA(20:3(5Z,8Z,11Z)/20:4(6E,8Z,11Z,14Z)-OH(5S)); PA(20:3(5Z,8Z,11Z)/20:4(6Z,8E,10E,14Z)-2OH(5S,12R)); PA(20:3(5Z,8Z,11Z)/20:4(7E,9E,11Z,13E)-3OH(5S,6R,15S)); PA(20:3(5Z,8Z,11Z)/20:4(8Z,11Z,14Z,17Z)); PA(20:3(5Z,8Z,11Z)/20:4(8Z,11Z,14Z,17Z)-2OH(5S,6R)); PA(20:3(5Z,8Z,11Z)/20:5(5Z,8Z,10E,14Z,17Z)-OH(12)); PA(20:3(5Z,8Z,11Z)/20:5(5Z,8Z,11Z,14Z,16E)-OH(18)); PA(20:3(5Z,8Z,11Z)/20:5(5Z,8Z,11Z,14Z,16E)-OH(18R)); PA(20:3(5Z,8Z,11Z)/20:5(5Z,8Z,11Z,14Z,17Z)); PA(20:3(5Z,8Z,11Z)/20:5(6E,8Z,11Z,14Z,17Z)-OH(5)); PA(20:3(5Z,8Z,11Z)/20:5(7Z,9Z,11E,13E,17Z)-3OH(5,6,15)); PA(20:3(5Z,8Z,11Z)/22:0); PA(20:3(5Z,8Z,11Z)/22:1(13Z)); PA(20:3(5Z,8Z,11Z)/22:2(13Z,16Z)); PA(20:3(5Z,8Z,11Z)/22:4(7Z,10Z,13Z,16Z)); PA(20:3(5Z,8Z,11Z)/22:5(4Z,7Z,10Z,13Z,16Z)); PA(20:3(5Z,8Z,11Z)/22:5(4Z,7Z,10Z,13Z,19Z)-O(16,17)); PA(20:3(5Z,8Z,11Z)/22:5(7Z,10Z,13Z,16Z,19Z)); PA(20:3(5Z,8Z,11Z)/22:6(4Z,7Z,10Z,12E,16Z,19Z)-OH(14)); PA(20:3(5Z,8Z,11Z)/22:6(4Z,7Z,10Z,13E,15E,19Z)-OH(17)); PA(20:3(5Z,8Z,11Z)/22:6(4Z,7Z,10Z,13Z,16Z,19Z)); PA(20:3(5Z,8Z,11Z)/22:6(4Z,7Z,11E,13Z,15E,19Z)-2OH(10S,17)); PA(20:3(5Z,8Z,11Z)/22:6(4Z,8Z,10Z,13Z,16Z,19Z)-OH(7)); PA(20:3(5Z,8Z,11Z)/22:6(5Z,7Z,10Z,13Z,16Z,19Z)-OH(4)); PA(20:3(5Z,8Z,11Z)/22:6(5Z,8E,10Z,13Z,15E,19Z)-2OH(7S, 17S)); PA(20:3(5Z,8Z,11Z)/24:0); PA(20:3(5Z,8Z,11Z)/24:1(15Z)); PA(20:3(5Z,8Z,11Z)/5-iso PGF2VI); PA(20:3(5Z,8Z,11Z)/6 keto-PGF1alpha); PA(20:3(5Z,8Z,11Z)/LTE4); PA(20:3(5Z,8Z,11Z)/PGD1); PA(20:3(5Z,8Z,11Z)/PGD2); PA(20:3(5Z,8Z,11Z)/PGE1); PA(20:3(5Z,8Z,11Z)/PGE2); PA(20:3(5Z,8Z,11Z)/PGF1alpha); PA(20:3(5Z,8Z,11Z)/PGF2alpha); PA(20:3(5Z,8Z,11Z)/PGJ2); PA(20:3(5Z,8Z,11Z)/TXB2); PA(20:3(5Z,8Z,14Z)-O(11S,12R)/10:0); PA(20:3(5Z,8Z,14Z)-O(11S,12R)/12:0); PA(20:3(5Z,8Z,14Z)-O(11S,12R)/13:0); PA(20:3(5Z,8Z,14Z)-O(11S,12R)/14:0); PA(20:3(5Z,8Z,14Z)-O(11S,12R)/14:1(9Z)); PA(20:3(5Z,8Z,14Z)-O(11S,12R)/15:0); PA(20:3(5Z,8Z,14Z)-O(11S,12R)/16:0); PA(20:3(5Z,8Z,14Z)-O(11S,12R)/16:1(9Z)); PA(20:3(5Z,8Z,14Z)-O(11S,12R)/17:0); PA(20:3(5Z,8Z,14Z)-O(11S,12R)/18:0); PA(20:3(5Z,8Z,14Z)-O(11S,12R)/18:1(11Z)); PA(20:3(5Z,8Z,14Z)-O(11S,12R)/18:1(9Z)); PA(20:3(5Z,8Z,14Z)-O(11S,12R)/18:2(9Z,11Z)); PA(20:3(5Z,8Z,14Z)-O(11S,12R)/18:2(9Z,12Z)); PA(20:3(5Z,8Z,14Z)-O(11S,12R)/18:3(6Z,9Z,12Z)); PA(20:3(5Z,8Z,14Z)-O(11S,12R)/18:3(9Z,12Z,15Z)); PA(20:3(5Z,8Z,14Z)-O(11S,12R)/18:4(6Z,9Z,12Z,15Z)); PA(20:3(5Z,8Z,14Z)-O(11S,12R)/19:0); PA(20:3(5Z,8Z,14Z)-O(11S,12R)/19:2(10Z,13Z)); PA(20:3(5Z,8Z,14Z)-O(11S,12R)/20:0); PA(20:3(5Z,8Z,14Z)-O(11S,12R)/20:1(11Z)); PA(20:3(5Z,8Z,14Z)-O(11S,12R)/20:2(11Z,14Z)); PA(20:3(5Z,8Z,14Z)-O(11S,12R)/20:3(5Z,8Z,11Z)); PA(20:3(5Z,8Z,14Z)-O(11S,12R)/20:3(8Z,11Z,14Z)); PA(20:3(5Z,8Z,14Z)-O(11S,12R)/20:4(5Z,8Z,11Z,14Z)); PA(20:3(5Z,8Z,14Z)-O(11S,12R)/20:4(8Z,11Z,14Z,17Z)); PA(20:3(5Z,8Z,14Z)-O(11S,12R)/20:5(5Z,8Z,11Z,14Z,17Z)); PA(20:3(5Z,8Z,14Z)-O(11S,12R)/21:0); PA(20:3(5Z,8Z,14Z)-O(11S,12R)/22:0); PA(20:3(5Z,8Z,14Z)-O(11S,12R)/22:1(13Z)); PA(20:3(5Z,8Z,14Z)-O(11S,12R)/22:2(13Z,16Z)); PA(20:3(5Z,8Z,14Z)-O(11S,12R)/22:4(7Z,10Z,13Z,16Z)); PA(20:3(5Z,8Z,14Z)-O(11S,12R)/22:5(4Z,7Z,10Z,13Z,16Z)); PA(20:3(5Z,8Z,14Z)-O(11S,12R)/22:5(7Z,10Z,13Z,16Z,19Z)); PA(20:3(5Z,8Z,14Z)-O(11S,12R)/22:6(4Z,7Z,10Z,13Z,16Z,19Z)); PA(20:3(5Z,8Z,14Z)-O(11S,12R)/24:0); PA(20:3(5Z,8Z,14Z)-O(11S,12R)/24:1(15Z)); PA(20:3(5Z,8Z,14Z)-O(11S,12R)/2:0); PA(20:3(5Z,8Z,14Z)-O(11S,12R)/8:0); PA(20:3(5Z,8Z,14Z)-O(11S,12R)/a-13:0); PA(20:3(5Z,8Z,14Z)-O(11S,12R)/a-15:0); PA(20:3(5Z,8Z,14Z)-O(11S,12R)/a-17:0); PA(20:3(5Z,8Z,14Z)-O(11S,12R)/a-21:0); PA(20:3(5Z,8Z,14Z)-O(11S,12R)/a-25:0); PA(20:3(5Z,8Z,14Z)-O(11S,12R)/i-12:0); PA(20:3(5Z,8Z,14Z)-O(11S,12R)/i-13:0); PA(20:3(5Z,8Z,14Z)-O(11S,12R)/i-14:0); PA(20:3(5Z,8Z,14Z)-O(11S,12R)/i-15:0); PA(20:3(5Z,8Z,14Z)-O(11S,12R)/i-16:0); PA(20:3(5Z,8Z,14Z)-O(11S,12R)/i-17:0); PA(20:3(5Z,8Z,14Z)-O(11S,12R)/i-18:0); PA(20:3(5Z,8Z,14Z)-O(11S,12R)/i-19:0); PA(20:3(5Z,8Z,14Z)-O(11S,12R)/i-20:0); PA(20:3(5Z,8Z,14Z)-O(11S,12R)/i-21:0); PA(20:3(5Z,8Z,14Z)-O(11S,12R)/i-22:0); PA(20:3(5Z,8Z,14Z)-O(11S,12R)/i-24:0); PA(20:3(5Z,8Z,14Z)-O(11S,12R)/P-16:0); PA(20:3(6,8,11)-OH(5)/10:0); PA(20:3(6,8,11)-OH(5)/12:0); PA(20:3(6,8,11)-OH(5)/13:0); PA(20:3(6,8,11)-OH(5)/14:0); PA(20:3(6,8,11)-OH(5)/14:1(9Z)); PA(20:3(6,8,11)-OH(5)/15:0); PA(20:3(6,8,11)-OH(5)/16:0); PA(20:3(6,8,11)-OH(5)/16:1(9Z)); PA(20:3(6,8,11)-OH(5)/17:0); PA(20:3(6,8,11)-OH(5)/18:0); PA(20:3(6,8,11)-OH(5)/18:1(11Z)); PA(20:3(6,8,11)-OH(5)/18:1(9Z)); PA(20:3(6,8,11)-OH(5)/18:2(9Z,11Z)); PA(20:3(6,8,11)-OH(5)/18:2(9Z,12Z)); PA(20:3(6,8,11)-OH(5)/18:3(6Z,9Z,12Z)); PA(20:3(6,8,11)-OH(5)/18:3(9Z,12Z,15Z)); PA(20:3(6,8,11)-OH(5)/18:4(6Z,9Z,12Z,15Z)); PA(20:3(6,8,11)-OH(5)/19:0); PA(20:3(6,8,11)-OH(5)/19:2(10Z,13Z)); PA(20:3(6,8,11)-OH(5)/20:0); PA(20:3(6,8,11)-OH(5)/20:1(11Z)); PA(20:3(6,8,11)-OH(5)/20:2(11Z,14Z)); PA(20:3(6,8,11)-OH(5)/20:3(5Z,8Z,11Z)); PA(20:3(6,8,11)-OH(5)/20:3(8Z,11Z,14Z)); PA(20:3(6,8,11)-OH(5)/20:4(5Z,8Z,11Z,14Z)); PA(20:3(6,8,11)-OH(5)/20:4(8Z,11Z,14Z,17Z)); PA(20:3(6,8,11)-OH(5)/20:5(5Z,8Z,11Z,14Z,17Z)); PA(20:3(6,8,11)-OH(5)/21:0); PA(20:3(6,8,11)-OH(5)/22:0); PA(20:3(6,8,11)-OH(5)/22:1(13Z)); PA(20:3(6,8,11)-OH(5)/22:2(13Z,16Z)); PA(20:3(6,8,11)-OH(5)/22:4(7Z,10Z,13Z,16Z)); PA(20:3(6,8,11)-OH(5)/22:5(4Z,7Z,10Z,13Z,16Z)); PA(20:3(6,8,11)-OH(5)/22:5(7Z,10Z,13Z,16Z,19Z)); PA(20:3(6,8,11)-OH(5)/22:6(4Z,7Z,10Z,13Z,16Z,19Z)); PA(20:3(6,8,11)-OH(5)/24:0); PA(20:3(6,8,11)-OH(5)/24:1(15Z)); PA(20:3(6,8,11)-OH(5)/2:0); PA(20:3(6,8,11)-OH(5)/8:0); PA(20:3(6,8,11)-OH(5)/a-13:0); PA(20:3(6,8,11)-OH(5)/a-15:0); PA(20:3(6,8,11)-OH(5)/a-17:0); PA(20:3(6,8,11)-OH(5)/a-21:0); PA(20:3(6,8,11)-OH(5)/a-25:0); PA(20:3(6,8,11)-OH(5)/i-12:0); PA(20:3(6,8,11)-OH(5)/i-13:0); PA(20:3(6,8,11)-OH(5)/i-14:0); PA(20:3(6,8,11)-OH(5)/i-15:0); PA(20:3(6,8,11)-OH(5)/i-16:0); PA(20:3(6,8,11)-OH(5)/i-17:0); PA(20:3(6,8,11)-OH(5)/i-18:0); PA(20:3(6,8,11)-OH(5)/i-19:0); PA(20:3(6,8,11)-OH(5)/i-20:0); PA(20:3(6,8,11)-OH(5)/i-21:0); PA(20:3(6,8,11)-OH(5)/i-22:0); PA(20:3(6,8,11)-OH(5)/i-24:0); PA(20:3(6,8,11)-OH(5)/P-16:0); PA(20:3(8Z,11Z,14Z)-2OH(5,6)/10:0); PA(20:3(8Z,11Z,14Z)-2OH(5,6)/12:0); PA(20:3(8Z,11Z,14Z)-2OH(5,6)/13:0); PA(20:3(8Z,11Z,14Z)-2OH(5,6)/14:0); PA(20:3(8Z,11Z,14Z)-2OH(5,6)/14:1(9Z)); PA(20:3(8Z,11Z,14Z)-2OH(5,6)/15:0); PA(20:3(8Z,11Z,14Z)-2OH(5,6)/16:0); PA(20:3(8Z,11Z,14Z)-2OH(5,6)/16:1(9Z)); PA(20:3(8Z,11Z,14Z)-2OH(5,6)/17:0); PA(20:3(8Z,11Z,14Z)-2OH(5,6)/18:0); PA(20:3(8Z,11Z,14Z)-2OH(5,6)/18:1(11Z)); PA(20:3(8Z,11Z,14Z)-2OH(5,6)/18:1(9Z)); PA(20:3(8Z,11Z,14Z)-2OH(5,6)/18:2(9Z,11Z)); PA(20:3(8Z,11Z,14Z)-2OH(5,6)/18:2(9Z,12Z)); PA(20:3(8Z,11Z,14Z)-2OH(5,6)/18:3(6Z,9Z,12Z)); PA(20:3(8Z,11Z,14Z)-2OH(5,6)/18:3(9Z,12Z,15Z)); PA(20:3(8Z,11Z,14Z)-2OH(5,6)/18:4(6Z,9Z,12Z,15Z)); PA(20:3(8Z,11Z,14Z)-2OH(5,6)/19:0); PA(20:3(8Z,11Z,14Z)-2OH(5,6)/19:2(10Z,13Z)); PA(20:3(8Z,11Z,14Z)-2OH(5,6)/20:0); PA(20:3(8Z,11Z,14Z)-2OH(5,6)/20:1(11Z)); PA(20:3(8Z,11Z,14Z)-2OH(5,6)/20:2(11Z,14Z)); PA(20:3(8Z,11Z,14Z)-2OH(5,6)/20:3(5Z,8Z,11Z)); PA(20:3(8Z,11Z,14Z)-2OH(5,6)/20:3(8Z,11Z,14Z)); PA(20:3(8Z,11Z,14Z)-2OH(5,6)/20:4(5Z,8Z,11Z,14Z)); PA(20:3(8Z,11Z,14Z)-2OH(5,6)/20:4(8Z,11Z,14Z,17Z)); PA(20:3(8Z,11Z,14Z)-2OH(5,6)/20:5(5Z,8Z,11Z,14Z,17Z)); PA(20:3(8Z,11Z,14Z)-2OH(5,6)/21:0); PA(20:3(8Z,11Z,14Z)-2OH(5,6)/22:0); PA(20:3(8Z,11Z,14Z)-2OH(5,6)/22:1(13Z)); PA(20:3(8Z,11Z,14Z)-2OH(5,6)/22:2(13Z,16Z)); PA(20:3(8Z,11Z,14Z)-2OH(5,6)/22:4(7Z,10Z,13Z,16Z)); PA(20:3(8Z,11Z,14Z)-2OH(5,6)/22:5(4Z,7Z,10Z,13Z,16Z)); PA(20:3(8Z,11Z,14Z)-2OH(5,6)/22:5(7Z,10Z,13Z,16Z,19Z)); PA(20:3(8Z,11Z,14Z)-2OH(5,6)/22:6(4Z,7Z,10Z,13Z,16Z,19Z)); PA(20:3(8Z,11Z,14Z)-2OH(5,6)/24:0); PA(20:3(8Z,11Z,14Z)-2OH(5,6)/24:1(15Z)); PA(20:3(8Z,11Z,14Z)-2OH(5,6)/2:0); PA(20:3(8Z,11Z,14Z)-2OH(5,6)/8:0); PA(20:3(8Z,11Z,14Z)-2OH(5,6)/a-13:0); PA(20:3(8Z,11Z,14Z)-2OH(5,6)/a-15:0); PA(20:3(8Z,11Z,14Z)-2OH(5,6)/a-17:0); PA(20:3(8Z,11Z,14Z)-2OH(5,6)/a-21:0); PA(20:3(8Z,11Z,14Z)-2OH(5,6)/a-25:0); PA(20:3(8Z,11Z,14Z)-2OH(5,6)/i-12:0); PA(20:3(8Z,11Z,14Z)-2OH(5,6)/i-13:0); PA(20:3(8Z,11Z,14Z)-2OH(5,6)/i-14:0); PA(20:3(8Z,11Z,14Z)-2OH(5,6)/i-15:0); PA(20:3(8Z,11Z,14Z)-2OH(5,6)/i-16:0); PA(20:3(8Z,11Z,14Z)-2OH(5,6)/i-17:0); PA(20:3(8Z,11Z,14Z)-2OH(5,6)/i-18:0); PA(20:3(8Z,11Z,14Z)-2OH(5,6)/i-19:0); PA(20:3(8Z,11Z,14Z)-2OH(5,6)/i-20:0); PA(20:3(8Z,11Z,14Z)-2OH(5,6)/i-21:0); PA(20:3(8Z,11Z,14Z)-2OH(5,6)/i-22:0); PA(20:3(8Z,11Z,14Z)-2OH(5,6)/i-24:0); PA(20:3(8Z,11Z,14Z)-2OH(5,6)/P-16:0); PA(20:3(8Z,11Z,14Z)-O(5,6)/10:0); PA(20:3(8Z,11Z,14Z)-O(5,6)/12:0); PA(20:3(8Z,11Z,14Z)-O(5,6)/13:0); PA(20:3(8Z,11Z,14Z)-O(5,6)/14:0); PA(20:3(8Z,11Z,14Z)-O(5,6)/14:1(9Z)); PA(20:3(8Z,11Z,14Z)-O(5,6)/15:0); PA(20:3(8Z,11Z,14Z)-O(5,6)/16:0); PA(20:3(8Z,11Z,14Z)-O(5,6)/16:1(9Z)); PA(20:3(8Z,11Z,14Z)-O(5,6)/17:0); PA(20:3(8Z,11Z,14Z)-O(5,6)/18:0); PA(20:3(8Z,11Z,14Z)-O(5,6)/18:1(11Z)); PA(20:3(8Z,11Z,14Z)-O(5,6)/18:1(9Z)); PA(20:3(8Z,11Z,14Z)-O(5,6)/18:2(9Z,11Z)); PA(20:3(8Z,11Z,14Z)-O(5,6)/18:2(9Z,12Z)); PA(20:3(8Z,11Z,14Z)-O(5,6)/18:3(6Z,9Z,12Z)); PA(20:3(8Z,11Z,14Z)-O(5,6)/18:3(9Z,12Z,15Z)); PA(20:3(8Z,11Z,14Z)-O(5,6)/18:4(6Z,9Z,12Z,15Z)); PA(20:3(8Z,11Z,14Z)-O(5,6)/19:0); PA(20:3(8Z,11Z,14Z)-O(5,6)/19:2(10Z,13Z)); PA(20:3(8Z,11Z,14Z)-O(5,6)/20:0); PA(20:3(8Z,11Z,14Z)-O(5,6)/20:1(11Z)); PA(20:3(8Z,11Z,14Z)-O(5,6)/20:2(11Z,14Z)); PA(20:3(8Z,11Z,14Z)-O(5,6)/20:3(5Z,8Z,11Z)); PA(20:3(8Z,11Z,14Z)-O(5,6)/20:3(8Z,11Z,14Z)); PA(20:3(8Z,11Z,14Z)-O(5,6)/20:4(5Z,8Z,11Z,14Z)); PA(20:3(8Z,11Z,14Z)-O(5,6)/20:4(8Z,11Z,14Z,17Z)); PA(20:3(8Z,11Z,14Z)-O(5,6)/20:5(5Z,8Z,11Z,14Z,17Z)); PA(20:3(8Z,11Z,14Z)-O(5,6)/21:0); PA(20:3(8Z,11Z,14Z)-O(5,6)/22:0); PA(20:3(8Z,11Z,14Z)-O(5,6)/22:1(13Z)); PA(20:3(8Z,11Z,14Z)-O(5,6)/22:2(13Z,16Z)); PA(20:3(8Z,11Z,14Z)-O(5,6)/22:4(7Z,10Z,13Z,16Z)); PA(20:3(8Z,11Z,14Z)-O(5,6)/22:5(4Z,7Z,10Z,13Z,16Z)); PA(20:3(8Z,11Z,14Z)-O(5,6)/22:5(7Z,10Z,13Z,16Z,19Z)); PA(20:3(8Z,11Z,14Z)-O(5,6)/22:6(4Z,7Z,10Z,13Z,16Z,19Z)); PA(20:3(8Z,11Z,14Z)-O(5,6)/24:0); PA(20:3(8Z,11Z,14Z)-O(5,6)/24:1(15Z)); PA(20:3(8Z,11Z,14Z)-O(5,6)/2:0); PA(20:3(8Z,11Z,14Z)-O(5,6)/8:0); PA(20:3(8Z,11Z,14Z)-O(5,6)/a-13:0); PA(20:3(8Z,11Z,14Z)-O(5,6)/a-15:0); PA(20:3(8Z,11Z,14Z)-O(5,6)/a-17:0); PA(20:3(8Z,11Z,14Z)-O(5,6)/a-21:0); PA(20:3(8Z,11Z,14Z)-O(5,6)/a-25:0); PA(20:3(8Z,11Z,14Z)-O(5,6)/i-12:0); PA(20:3(8Z,11Z,14Z)-O(5,6)/i-13:0); PA(20:3(8Z,11Z,14Z)-O(5,6)/i-14:0); PA(20:3(8Z,11Z,14Z)-O(5,6)/i-15:0); PA(20:3(8Z,11Z,14Z)-O(5,6)/i-16:0); PA(20:3(8Z,11Z,14Z)-O(5,6)/i-17:0); PA(20:3(8Z,11Z,14Z)-O(5,6)/i-18:0); PA(20:3(8Z,11Z,14Z)-O(5,6)/i-19:0); PA(20:3(8Z,11Z,14Z)-O(5,6)/i-20:0); PA(20:3(8Z,11Z,14Z)-O(5,6)/i-21:0); PA(20:3(8Z,11Z,14Z)-O(5,6)/i-22:0); PA(20:3(8Z,11Z,14Z)-O(5,6)/i-24:0); PA(20:3(8Z,11Z,14Z)-O(5,6)/P-16:0); PA(20:3(8Z,11Z,14Z)/14:0); PA(20:3(8Z,11Z,14Z)/14:1(9Z)); PA(20:3(8Z,11Z,14Z)/15:0); PA(20:3(8Z,11Z,14Z)/16:0); PA(20:3(8Z,11Z,14Z)/16:1(9Z)); PA(20:3(8Z,11Z,14Z)/18:0); PA(20:3(8Z,11Z,14Z)/18:1(11Z)); PA(20:3(8Z,11Z,14Z)/18:1(12Z)-2OH(9,10)); PA(20:3(8Z,11Z,14Z)/18:1(12Z)-O(9S,10R)); PA(20:3(8Z,11Z,14Z)/18:1(9Z)); PA(20:3(8Z,11Z,14Z)/18:1(9Z)-O(12,13)); PA(20:3(8Z,11Z,14Z)/18:2(10E,12Z)+=O(9)); PA(20:3(8Z,11Z,14Z)/18:2(9Z,11E)+=O(13)); PA(20:3(8Z,11Z,14Z)/18:2(9Z,12Z)); PA(20:3(8Z,11Z,14Z)/18:3(10,12,15)-OH(9)); PA(20:3(8Z,11Z,14Z)/18:3(6Z,9Z,12Z)); PA(20:3(8Z,11Z,14Z)/18:3(9,11,15)-OH(13)); PA(20:3(8Z,11Z,14Z)/18:3(9Z,12Z,15Z)); PA(20:3(8Z,11Z,14Z)/18:4(6Z,9Z,12Z,15Z)); PA(20:3(8Z,11Z,14Z)/20:0); PA(20:3(8Z,11Z,14Z)/20:1(11Z)); PA(20:3(8Z,11Z,14Z)/20:2(11Z,14Z)); PA(20:3(8Z,11Z,14Z)/20:3(5Z,11Z,14Z)-O(8,9)); PA(20:3(8Z,11Z,14Z)/20:3(5Z,8Z,11Z)); PA(20:3(8Z,11Z,14Z)/20:3(5Z,8Z,11Z)-O(14R,15S)); PA(20:3(8Z,11Z,14Z)/20:3(5Z,8Z,14Z)-O(11S,12R)); PA(20:3(8Z,11Z,14Z)/20:3(6,8,11)-OH(5)); PA(20:3(8Z,11Z,14Z)/20:3(8Z,11Z,14Z)); PA(20:3(8Z,11Z,14Z)/20:3(8Z,11Z,14Z)-2OH(5,6)); PA(20:3(8Z,11Z,14Z)/20:3(8Z,11Z,14Z)-O(5,6)); PA(20:3(8Z,11Z,14Z)/20:4(5E,8Z,12Z,14Z)-OH(11R)); PA(20:3(8Z,11Z,14Z)/20:4(5Z,7E,11Z,14Z)-OH(9)); PA(20:3(8Z,11Z,14Z)/20:4(5Z,8Z,10E,14Z)-OH(12S)); PA(20:3(8Z,11Z,14Z)/20:4(5Z,8Z,11Z,13E)+=O(15)); PA(20:3(8Z,11Z,14Z)/20:4(5Z,8Z,11Z,13E)-OH(15S)); PA(20:3(8Z,11Z,14Z)/20:4(5Z,8Z,11Z,14Z)); PA(20:3(8Z,11Z,14Z)/20:4(5Z,8Z,11Z,14Z)-OH(16R)); PA(20:3(8Z,11Z,14Z)/20:4(5Z,8Z,11Z,14Z)-OH(17)); PA(20:3(8Z,11Z,14Z)/20:4(5Z,8Z,11Z,14Z)-OH(18R)); PA(20:3(8Z,11Z,14Z)/20:4(5Z,8Z,11Z,14Z)-OH(19S)); PA(20:3(8Z,11Z,14Z)/20:4(5Z,8Z,11Z,14Z)-OH(20)); PA(20:3(8Z,11Z,14Z)/20:4(6E,8Z,11Z,13E)-2OH(5S,15S)); PA(20:3(8Z,11Z,14Z)/20:4(6E,8Z,11Z,14Z)+=O(5)); PA(20:3(8Z,11Z,14Z)/20:4(6E,8Z,11Z,14Z)-OH(5S)); PA(20:3(8Z,11Z,14Z)/20:4(6Z,8E,10E,14Z)-2OH(5S,12R)); PA(20:3(8Z,11Z,14Z)/20:4(7E,9E,11Z,13E)-3OH(5S,6R,15S)); PA(20:3(8Z,11Z,14Z)/20:4(8Z,11Z,14Z,17Z)); PA(20:3(8Z,11Z,14Z)/20:4(8Z,11Z,14Z,17Z)-2OH(5S,6R)); PA(20:3(8Z,11Z,14Z)/20:5(5Z,8Z,10E,14Z,17Z)-OH(12)); PA(20:3(8Z,11Z,14Z)/20:5(5Z,8Z,11Z,14Z,16E)-OH(18)); PA(20:3(8Z,11Z,14Z)/20:5(5Z,8Z,11Z,14Z,16E)-OH(18R)); PA(20:3(8Z,11Z,14Z)/20:5(5Z,8Z,11Z,14Z,17Z)); PA(20:3(8Z,11Z,14Z)/20:5(6E,8Z,11Z,14Z,17Z)-OH(5)); PA(20:3(8Z,11Z,14Z)/20:5(7Z,9Z,11E,13E,17Z)-3OH(5,6,15)); PA(20:3(8Z,11Z,14Z)/22:0); PA(20:3(8Z,11Z,14Z)/22:1(13Z)); PA(20:3(8Z,11Z,14Z)/22:2(13Z,16Z)); PA(20:3(8Z,11Z,14Z)/22:4(7Z,10Z,13Z,16Z)); PA(20:3(8Z,11Z,14Z)/22:5(4Z,7Z,10Z,13Z,16Z)); PA(20:3(8Z,11Z,14Z)/22:5(4Z,7Z,10Z,13Z,19Z)-O(16,17)); PA(20:3(8Z,11Z,14Z)/22:5(7Z,10Z,13Z,16Z,19Z)); PA(20:3(8Z,11Z,14Z)/22:6(4Z,7Z,10Z,12E,16Z,19Z)-OH(14)); PA(20:3(8Z,11Z,14Z)/22:6(4Z,7Z,10Z,13E,15E,19Z)-OH(17)); PA(20:3(8Z,11Z,14Z)/22:6(4Z,7Z,10Z,13Z,16Z,19Z)); PA(20:3(8Z,11Z,14Z)/22:6(4Z,7Z,11E,13Z,15E,19Z)-2OH(10S,17)); PA(20:3(8Z,11Z,14Z)/22:6(4Z,8Z,10Z,13Z,16Z,19Z)-OH(7)); PA(20:3(8Z,11Z,14Z)/22:6(5Z,7Z,10Z,13Z,16Z,19Z)-OH(4)); PA(20:3(8Z,11Z,14Z)/22:6(5Z,8E,10Z,13Z,15E,19Z)-2OH(7S, 17S)); PA(20:3(8Z,11Z,14Z)/24:0); PA(20:3(8Z,11Z,14Z)/24:1(15Z)); PA(20:3(8Z,11Z,14Z)/5-iso PGF2VI); PA(20:3(8Z,11Z,14Z)/6 keto-PGF1alpha); PA(20:3(8Z,11Z,14Z)/LTE4); PA(20:3(8Z,11Z,14Z)/PGD1); PA(20:3(8Z,11Z,14Z)/PGD2); PA(20:3(8Z,11Z,14Z)/PGE1); PA(20:3(8Z,11Z,14Z)/PGE2); PA(20:3(8Z,11Z,14Z)/PGF1alpha); PA(20:3(8Z,11Z,14Z)/PGF2alpha); PA(20:3(8Z,11Z,14Z)/PGJ2); PA(20:3(8Z,11Z,14Z)/TXB2); PA(20:4(5E,8Z,12Z,14Z)-OH(11R)/10:0); PA(20:4(5E,8Z,12Z,14Z)-OH(11R)/12:0); PA(20:4(5E,8Z,12Z,14Z)-OH(11R)/13:0); PA(20:4(5E,8Z,12Z,14Z)-OH(11R)/14:0); PA(20:4(5E,8Z,12Z,14Z)-OH(11R)/14:1(9Z)); PA(20:4(5E,8Z,12Z,14Z)-OH(11R)/15:0); PA(20:4(5E,8Z,12Z,14Z)-OH(11R)/16:0); PA(20:4(5E,8Z,12Z,14Z)-OH(11R)/16:1(9Z)); PA(20:4(5E,8Z,12Z,14Z)-OH(11R)/17:0); PA(20:4(5E,8Z,12Z,14Z)-OH(11R)/18:0); PA(20:4(5E,8Z,12Z,14Z)-OH(11R)/18:1(11Z)); PA(20:4(5E,8Z,12Z,14Z)-OH(11R)/18:1(9Z)); PA(20:4(5E,8Z,12Z,14Z)-OH(11R)/18:2(9Z,11Z)); PA(20:4(5E,8Z,12Z,14Z)-OH(11R)/18:2(9Z,12Z)); PA(20:4(5E,8Z,12Z,14Z)-OH(11R)/18:3(6Z,9Z,12Z)); PA(20:4(5E,8Z,12Z,14Z)-OH(11R)/18:3(9Z,12Z,15Z)); PA(20:4(5E,8Z,12Z,14Z)-OH(11R)/18:4(6Z,9Z,12Z,15Z)); PA(20:4(5E,8Z,12Z,14Z)-OH(11R)/19:0); PA(20:4(5E,8Z,12Z,14Z)-OH(11R)/19:2(10Z,13Z)); PA(20:4(5E,8Z,12Z,14Z)-OH(11R)/20:0); PA(20:4(5E,8Z,12Z,14Z)-OH(11R)/20:1(11Z)); PA(20:4(5E,8Z,12Z,14Z)-OH(11R)/20:2(11Z,14Z)); PA(20:4(5E,8Z,12Z,14Z)-OH(11R)/20:3(5Z,8Z,11Z)); PA(20:4(5E,8Z,12Z,14Z)-OH(11R)/20:3(8Z,11Z,14Z)); PA(20:4(5E,8Z,12Z,14Z)-OH(11R)/20:4(5Z,8Z,11Z,14Z)); PA(20:4(5E,8Z,12Z,14Z)-OH(11R)/20:4(8Z,11Z,14Z,17Z)); PA(20:4(5E,8Z,12Z,14Z)-OH(11R)/20:5(5Z,8Z,11Z,14Z,17Z)); PA(20:4(5E,8Z,12Z,14Z)-OH(11R)/21:0); PA(20:4(5E,8Z,12Z,14Z)-OH(11R)/22:0); PA(20:4(5E,8Z,12Z,14Z)-OH(11R)/22:1(13Z)); PA(20:4(5E,8Z,12Z,14Z)-OH(11R)/22:2(13Z,16Z)); PA(20:4(5E,8Z,12Z,14Z)-OH(11R)/22:4(7Z,10Z,13Z,16Z)); PA(20:4(5E,8Z,12Z,14Z)-OH(11R)/22:5(4Z,7Z,10Z,13Z,16Z)); PA(20:4(5E,8Z,12Z,14Z)-OH(11R)/22:5(7Z,10Z,13Z,16Z,19Z)); PA(20:4(5E,8Z,12Z,14Z)-OH(11R)/22:6(4Z,7Z,10Z,13Z,16Z,19Z)); PA(20:4(5E,8Z,12Z,14Z)-OH(11R)/24:0); PA(20:4(5E,8Z,12Z,14Z)-OH(11R)/24:1(15Z)); PA(20:4(5E,8Z,12Z,14Z)-OH(11R)/2:0); PA(20:4(5E,8Z,12Z,14Z)-OH(11R)/8:0); PA(20:4(5E,8Z,12Z,14Z)-OH(11R)/a-13:0); PA(20:4(5E,8Z,12Z,14Z)-OH(11R)/a-15:0); PA(20:4(5E,8Z,12Z,14Z)-OH(11R)/a-17:0); PA(20:4(5E,8Z,12Z,14Z)-OH(11R)/a-21:0); PA(20:4(5E,8Z,12Z,14Z)-OH(11R)/a-25:0); PA(20:4(5E,8Z,12Z,14Z)-OH(11R)/i-12:0); PA(20:4(5E,8Z,12Z,14Z)-OH(11R)/i-13:0); PA(20:4(5E,8Z,12Z,14Z)-OH(11R)/i-14:0); PA(20:4(5E,8Z,12Z,14Z)-OH(11R)/i-15:0); PA(20:4(5E,8Z,12Z,14Z)-OH(11R)/i-16:0); PA(20:4(5E,8Z,12Z,14Z)-OH(11R)/i-17:0); PA(20:4(5E,8Z,12Z,14Z)-OH(11R)/i-18:0); PA(20:4(5E,8Z,12Z,14Z)-OH(11R)/i-19:0); PA(20:4(5E,8Z,12Z,14Z)-OH(11R)/i-20:0); PA(20:4(5E,8Z,12Z,14Z)-OH(11R)/i-21:0); PA(20:4(5E,8Z,12Z,14Z)-OH(11R)/i-22:0); PA(20:4(5E,8Z,12Z,14Z)-OH(11R)/i-24:0); PA(20:4(5E,8Z,12Z,14Z)-OH(11R)/P-16:0); PA(20:4(5Z,7E,11Z,14Z)-OH(9)/10:0); PA(20:4(5Z,7E,11Z,14Z)-OH(9)/12:0); PA(20:4(5Z,7E,11Z,14Z)-OH(9)/13:0); PA(20:4(5Z,7E,11Z,14Z)-OH(9)/14:0); PA(20:4(5Z,7E,11Z,14Z)-OH(9)/14:1(9Z)); PA(20:4(5Z,7E,11Z,14Z)-OH(9)/15:0); PA(20:4(5Z,7E,11Z,14Z)-OH(9)/16:0); PA(20:4(5Z,7E,11Z,14Z)-OH(9)/16:1(9Z)); PA(20:4(5Z,7E,11Z,14Z)-OH(9)/17:0); PA(20:4(5Z,7E,11Z,14Z)-OH(9)/18:0); PA(20:4(5Z,7E,11Z,14Z)-OH(9)/18:1(11Z)); PA(20:4(5Z,7E,11Z,14Z)-OH(9)/18:1(9Z)); PA(20:4(5Z,7E,11Z,14Z)-OH(9)/18:2(9Z,11Z)); PA(20:4(5Z,7E,11Z,14Z)-OH(9)/18:2(9Z,12Z)); PA(20:4(5Z,7E,11Z,14Z)-OH(9)/18:3(6Z,9Z,12Z)); PA(20:4(5Z,7E,11Z,14Z)-OH(9)/18:3(9Z,12Z,15Z)); PA(20:4(5Z,7E,11Z,14Z)-OH(9)/18:4(6Z,9Z,12Z,15Z)); PA(20:4(5Z,7E,11Z,14Z)-OH(9)/19:0); PA(20:4(5Z,7E,11Z,14Z)-OH(9)/19:2(10Z,13Z)); PA(20:4(5Z,7E,11Z,14Z)-OH(9)/20:0); PA(20:4(5Z,7E,11Z,14Z)-OH(9)/20:1(11Z)); PA(20:4(5Z,7E,11Z,14Z)-OH(9)/20:2(11Z,14Z)); PA(20:4(5Z,7E,11Z,14Z)-OH(9)/20:3(5Z,8Z,11Z)); PA(20:4(5Z,7E,11Z,14Z)-OH(9)/20:3(8Z,11Z,14Z)); PA(20:4(5Z,7E,11Z,14Z)-OH(9)/20:4(5Z,8Z,11Z,14Z)); PA(20:4(5Z,7E,11Z,14Z)-OH(9)/20:4(8Z,11Z,14Z,17Z)); PA(20:4(5Z,7E,11Z,14Z)-OH(9)/20:5(5Z,8Z,11Z,14Z,17Z)); PA(20:4(5Z,7E,11Z,14Z)-OH(9)/21:0); PA(20:4(5Z,7E,11Z,14Z)-OH(9)/22:0); PA(20:4(5Z,7E,11Z,14Z)-OH(9)/22:1(13Z)); PA(20:4(5Z,7E,11Z,14Z)-OH(9)/22:2(13Z,16Z)); PA(20:4(5Z,7E,11Z,14Z)-OH(9)/22:4(7Z,10Z,13Z,16Z)); PA(20:4(5Z,7E,11Z,14Z)-OH(9)/22:5(4Z,7Z,10Z,13Z,16Z)); PA(20:4(5Z,7E,11Z,14Z)-OH(9)/22:5(7Z,10Z,13Z,16Z,19Z)); PA(20:4(5Z,7E,11Z,14Z)-OH(9)/22:6(4Z,7Z,10Z,13Z,16Z,19Z)); PA(20:4(5Z,7E,11Z,14Z)-OH(9)/24:0); PA(20:4(5Z,7E,11Z,14Z)-OH(9)/24:1(15Z)); PA(20:4(5Z,7E,11Z,14Z)-OH(9)/2:0); PA(20:4(5Z,7E,11Z,14Z)-OH(9)/8:0); PA(20:4(5Z,7E,11Z,14Z)-OH(9)/a-13:0); PA(20:4(5Z,7E,11Z,14Z)-OH(9)/a-15:0); PA(20:4(5Z,7E,11Z,14Z)-OH(9)/a-17:0); PA(20:4(5Z,7E,11Z,14Z)-OH(9)/a-21:0); PA(20:4(5Z,7E,11Z,14Z)-OH(9)/a-25:0); PA(20:4(5Z,7E,11Z,14Z)-OH(9)/i-12:0); PA(20:4(5Z,7E,11Z,14Z)-OH(9)/i-13:0); PA(20:4(5Z,7E,11Z,14Z)-OH(9)/i-14:0); PA(20:4(5Z,7E,11Z,14Z)-OH(9)/i-15:0); PA(20:4(5Z,7E,11Z,14Z)-OH(9)/i-16:0); PA(20:4(5Z,7E,11Z,14Z)-OH(9)/i-17:0); PA(20:4(5Z,7E,11Z,14Z)-OH(9)/i-18:0); PA(20:4(5Z,7E,11Z,14Z)-OH(9)/i-19:0); PA(20:4(5Z,7E,11Z,14Z)-OH(9)/i-20:0); PA(20:4(5Z,7E,11Z,14Z)-OH(9)/i-21:0); PA(20:4(5Z,7E,11Z,14Z)-OH(9)/i-22:0); PA(20:4(5Z,7E,11Z,14Z)-OH(9)/i-24:0); PA(20:4(5Z,7E,11Z,14Z)-OH(9)/P-16:0); PA(20:4(5Z,8Z,10E,14Z)-OH(12S)/10:0); PA(20:4(5Z,8Z,10E,14Z)-OH(12S)/12:0); PA(20:4(5Z,8Z,10E,14Z)-OH(12S)/13:0); PA(20:4(5Z,8Z,10E,14Z)-OH(12S)/14:0); PA(20:4(5Z,8Z,10E,14Z)-OH(12S)/14:1(9Z)); PA(20:4(5Z,8Z,10E,14Z)-OH(12S)/15:0); PA(20:4(5Z,8Z,10E,14Z)-OH(12S)/16:0); PA(20:4(5Z,8Z,10E,14Z)-OH(12S)/16:1(9Z)); PA(20:4(5Z,8Z,10E,14Z)-OH(12S)/17:0); PA(20:4(5Z,8Z,10E,14Z)-OH(12S)/18:0); PA(20:4(5Z,8Z,10E,14Z)-OH(12S)/18:1(11Z)); PA(20:4(5Z,8Z,10E,14Z)-OH(12S)/18:1(9Z)); PA(20:4(5Z,8Z,10E,14Z)-OH(12S)/18:2(9Z,11Z)); PA(20:4(5Z,8Z,10E,14Z)-OH(12S)/18:2(9Z,12Z)); PA(20:4(5Z,8Z,10E,14Z)-OH(12S)/18:3(6Z,9Z,12Z)); PA(20:4(5Z,8Z,10E,14Z)-OH(12S)/18:3(9Z,12Z,15Z)); PA(20:4(5Z,8Z,10E,14Z)-OH(12S)/18:4(6Z,9Z,12Z,15Z)); PA(20:4(5Z,8Z,10E,14Z)-OH(12S)/19:0); PA(20:4(5Z,8Z,10E,14Z)-OH(12S)/19:2(10Z,13Z)); PA(20:4(5Z,8Z,10E,14Z)-OH(12S)/20:0)